metaCycRxns (SysBioChalmers/RAVEN): 3,5-dichlorocatechol degradation
Organism: an organism or community that the file does not name
8 reactions.

1. rxn03707
   3,5-Dichlorocatechol + O2 => 2,4-Dichloro-cis,cis-muconate + 2 H+

2. 2,4-Dichloro-2,5-dihydro-5-oxofuran-2-acetate lyase (decyclizing), EC 5.5.1.11
   2,4-Dichloro-cis,cis-muconate + H+ => 3,5-Dichloro-2,5-dihydro-2-oxofuran-5-acetate

3. RXN-16227
   3,5-Dichloro-2,5-dihydro-2-oxofuran-5-acetate => Cl- + H+ + trans-2-Chlorodienelactone

4. cis-2-Chloro-4-carboxymethylenebut-2-en-1,4-olide, EC 5.2.1.10
   trans-2-Chlorodienelactone => cis-2-Chlorodienelactone

5. rxn03801, EC 3.1.1.45
   cis-2-Chlorodienelactone + H2O => 2-Chloromaleylacetate + H+

6. rxn06904, EC 1.3.1.32
   2-Chloromaleylacetate + NADH-P-OR-NOP + H+ => 5-chloro-3-oxoadipate + NAD(P)+

7. RXN-18362
   5-chloro-3-oxoadipate => Cl- + Maleylacetate + H+

8. 3-oxoadipate:NAD+ oxidoreductase, EC 1.3.1.32
   Maleylacetate + NADH-P-OR-NOP + H+ => 3-Oxoadipate + NAD(P)+